A KEGG organism pathway
Organism: Dinoroseobacter shibae (Prokaryotes > Bacteria > Alphaproteobacteria > Dinoroseobacter)
Projected from a reference pathway through KEGG orthologs, so not all of it need apply to this organism.

Reaction sequence 1
1. Acetyl-[acyl-carrier protein] + Malonyl-[acyl-carrier protein] => Acetoacetyl-[acp]. Acetyl-[acyl-carrier protein] + Malonyl-[acyl-carrier protein] <=> Acetoacetyl-[acp] + CO2 + Acyl-carrier protein (R04355, EC 2.3.1.179, 2.3.1.41). Catalysed by 3-oxoacyl-[acyl-carrier-protein] synthase I: fabB (Dshi_1009); 3-oxoacyl-[acyl-carrier-protein] synthase II: fabF (Dshi_2180).
2. Acetoacetyl-[acp] => (3R)-3-Hydroxybutanoyl-[acyl-carrier protein]. (3R)-3-Hydroxybutanoyl-[acyl-carrier protein] + NADP+ <=> Acetoacetyl-[acp] + NADPH + H+ (R04533, EC 1.1.1.100). Catalysed by 3-oxoacyl-[acyl-carrier protein] reductase: Dshi_1049, Dshi_1339, Dshi_1429, Dshi_2182, Dshi_2891, Dshi_3903.
3. (3R)-3-Hydroxybutanoyl-[acyl-carrier protein] => But-2-enoyl-[acyl-carrier protein]. (3R)-3-Hydroxybutanoyl-[acyl-carrier protein] <=> But-2-enoyl-[acyl-carrier protein] + H2O (R04428, EC 4.2.1.59). Catalysed by 3-hydroxyacyl-[acyl-carrier protein] dehydratase / trans-2-decenoyl-[acyl-carrier protein] isomerase: fabA (Dshi_1010); 3-hydroxyacyl-[acyl-carrier-protein] dehydratase: fabZ (Dshi_1501).
4. But-2-enoyl-[acyl-carrier protein] => Butyryl-[acp]. Butyryl-[acp] + NAD+ <=> But-2-enoyl-[acyl-carrier protein] + NADH + H+ (R04429, EC 1.3.1.9). Catalysed by enoyl-[acyl-carrier protein] reductase I: fabI1 (Dshi_1008), fabI2 (Dshi_1790). Alternatively: Butyryl-[acp] + NADP+ <=> But-2-enoyl-[acyl-carrier protein] + NADPH + H+ (R04430, EC 1.3.1.10). Catalysed by enoyl-[acyl-carrier protein] reductase I: fabI1, fabI2.
5. Butyryl-[acp] + Malonyl-[acyl-carrier protein] => 3-Oxohexanoyl-[acp]. Butyryl-[acp] + Malonyl-[acyl-carrier protein] <=> 3-Oxohexanoyl-[acp] + CO2 + Acyl-carrier protein (R04952, EC 2.3.1.179, 2.3.1.41). Catalysed by 3-oxoacyl-[acyl-carrier-protein] synthase I: fabB; 3-oxoacyl-[acyl-carrier-protein] synthase II: fabF.
6. 3-Oxohexanoyl-[acp] => (3R)-3-Hydroxyhexanoyl-[acyl-carrier protein]. (3R)-3-Hydroxyhexanoyl-[acyl-carrier protein] + NADP+ <=> 3-Oxohexanoyl-[acp] + NADPH + H+ (R04953, EC 1.1.1.100). Catalysed by 3-oxoacyl-[acyl-carrier protein] reductase: Dshi_1049, Dshi_1339, Dshi_1429, Dshi_2182, Dshi_2891, Dshi_3903.
7. (3R)-3-Hydroxyhexanoyl-[acyl-carrier protein] => trans-Hex-2-enoyl-[acp]. (3R)-3-Hydroxyhexanoyl-[acyl-carrier protein] <=> trans-Hex-2-enoyl-[acp] + H2O (R04954, EC 4.2.1.59). Catalysed by 3-hydroxyacyl-[acyl-carrier protein] dehydratase / trans-2-decenoyl-[acyl-carrier protein] isomerase: fabA; 3-hydroxyacyl-[acyl-carrier-protein] dehydratase: fabZ.
8. trans-Hex-2-enoyl-[acp] => Hexanoyl-[acp]. Hexanoyl-[acp] + NAD+ <=> trans-Hex-2-enoyl-[acp] + NADH + H+ (R04955, EC 1.3.1.9). Catalysed by enoyl-[acyl-carrier protein] reductase I: fabI1, fabI2. Alternatively: Hexanoyl-[acp] + NADP+ <=> trans-Hex-2-enoyl-[acp] + NADPH + H+ (R04956, EC 1.3.1.10). Catalysed by enoyl-[acyl-carrier protein] reductase I: fabI1, fabI2.
9. Hexanoyl-[acp] + Malonyl-[acyl-carrier protein] => 3-Oxooctanoyl-[acp]. Hexanoyl-[acp] + Malonyl-[acyl-carrier protein] <=> 3-Oxooctanoyl-[acp] + CO2 + Acyl-carrier protein (R04957, EC 2.3.1.179, 2.3.1.41). Catalysed by 3-oxoacyl-[acyl-carrier-protein] synthase I: fabB; 3-oxoacyl-[acyl-carrier-protein] synthase II: fabF.
10. 3-Oxooctanoyl-[acp] => (3R)-3-Hydroxyoctanoyl-[acyl-carrier protein]. (3R)-3-Hydroxyoctanoyl-[acyl-carrier protein] + NADP+ <=> 3-Oxooctanoyl-[acp] + NADPH + H+ (R04536, EC 1.1.1.100). Catalysed by 3-oxoacyl-[acyl-carrier protein] reductase: Dshi_1049, Dshi_1339, Dshi_1429, Dshi_2182, Dshi_2891, Dshi_3903.
11. (3R)-3-Hydroxyoctanoyl-[acyl-carrier protein] => trans-Oct-2-enoyl-[acp]. (3R)-3-Hydroxyoctanoyl-[acyl-carrier protein] <=> trans-Oct-2-enoyl-[acp] + H2O (R04537, EC 4.2.1.59). Catalysed by 3-hydroxyacyl-[acyl-carrier protein] dehydratase / trans-2-decenoyl-[acyl-carrier protein] isomerase: fabA; 3-hydroxyacyl-[acyl-carrier-protein] dehydratase: fabZ.
12. trans-Oct-2-enoyl-[acp] => Octanoyl-[acp]. Octanoyl-[acp] + NAD+ <=> trans-Oct-2-enoyl-[acp] + NADH + H+ (R04958, EC 1.3.1.9). Catalysed by enoyl-[acyl-carrier protein] reductase I: fabI1, fabI2. Alternatively: Octanoyl-[acp] + NADP+ <=> trans-Oct-2-enoyl-[acp] + NADPH + H+ (R04959, EC 1.3.1.10). Catalysed by enoyl-[acyl-carrier protein] reductase I: fabI1, fabI2.
13. Octanoyl-[acp] + Malonyl-[acyl-carrier protein] => 3-Oxodecanoyl-[acp]. Octanoyl-[acp] + Malonyl-[acyl-carrier protein] <=> 3-Oxodecanoyl-[acp] + CO2 + Acyl-carrier protein (R04960, EC 2.3.1.179, 2.3.1.41). Catalysed by 3-oxoacyl-[acyl-carrier-protein] synthase I: fabB; 3-oxoacyl-[acyl-carrier-protein] synthase II: fabF.
14. 3-Oxodecanoyl-[acp] => (3R)-3-Hydroxydecanoyl-[acyl-carrier protein]. (3R)-3-Hydroxydecanoyl-[acyl-carrier protein] + NADP+ <=> 3-Oxodecanoyl-[acp] + NADPH (R04534, EC 1.1.1.100). Catalysed by 3-oxoacyl-[acyl-carrier protein] reductase: Dshi_1049, Dshi_1339, Dshi_1429, Dshi_2182, Dshi_2891, Dshi_3903.
15. (3R)-3-Hydroxydecanoyl-[acyl-carrier protein] => trans-Dec-2-enoyl-[acp]. (3R)-3-Hydroxydecanoyl-[acyl-carrier protein] <=> trans-Dec-2-enoyl-[acp] + H2O (R04535, EC 4.2.1.59). Catalysed by 3-hydroxyacyl-[acyl-carrier protein] dehydratase / trans-2-decenoyl-[acyl-carrier protein] isomerase: fabA; 3-hydroxyacyl-[acyl-carrier-protein] dehydratase: fabZ.
16. trans-Dec-2-enoyl-[acp] => Decanoyl-[acp]. Decanoyl-[acp] + NAD+ <=> trans-Dec-2-enoyl-[acp] + NADH + H+ (R04961, EC 1.3.1.9). Catalysed by enoyl-[acyl-carrier protein] reductase I: fabI1, fabI2. Alternatively: Decanoyl-[acp] + NADP+ <=> trans-Dec-2-enoyl-[acp] + NADPH + H+ (R04962, EC 1.3.1.10). Catalysed by enoyl-[acyl-carrier protein] reductase I: fabI1, fabI2.
17. Decanoyl-[acp] + Malonyl-[acyl-carrier protein] => 3-Oxododecanoyl-[acp]. Decanoyl-[acp] + Malonyl-[acyl-carrier protein] <=> 3-Oxododecanoyl-[acp] + CO2 + Acyl-carrier protein (R04963, EC 2.3.1.179, 2.3.1.41). Catalysed by 3-oxoacyl-[acyl-carrier-protein] synthase I: fabB; 3-oxoacyl-[acyl-carrier-protein] synthase II: fabF.
18. 3-Oxododecanoyl-[acp] => (3R)-3-Hydroxydodecanoyl-[acyl-carrier protein]. (3R)-3-Hydroxydodecanoyl-[acyl-carrier protein] + NADP+ <=> 3-Oxododecanoyl-[acp] + NADPH + H+ (R04964, EC 1.1.1.100). Catalysed by 3-oxoacyl-[acyl-carrier protein] reductase: Dshi_1049, Dshi_1339, Dshi_1429, Dshi_2182, Dshi_2891, Dshi_3903.
19. (3R)-3-Hydroxydodecanoyl-[acyl-carrier protein] => trans-Dodec-2-enoyl-[acp]. (3R)-3-Hydroxydodecanoyl-[acyl-carrier protein] <=> trans-Dodec-2-enoyl-[acp] + H2O (R04965, EC 4.2.1.59). Catalysed by 3-hydroxyacyl-[acyl-carrier protein] dehydratase / trans-2-decenoyl-[acyl-carrier protein] isomerase: fabA; 3-hydroxyacyl-[acyl-carrier-protein] dehydratase: fabZ.
20. trans-Dodec-2-enoyl-[acp] => Dodecanoyl-[acyl-carrier protein]. Dodecanoyl-[acyl-carrier protein] + NAD+ <=> trans-Dodec-2-enoyl-[acp] + NADH + H+ (R04724, EC 1.3.1.9). Catalysed by enoyl-[acyl-carrier protein] reductase I: fabI1, fabI2. Alternatively: Dodecanoyl-[acyl-carrier protein] + NADP+ <=> trans-Dodec-2-enoyl-[acp] + NADPH + H+ (R04725, EC 1.3.1.10). Catalysed by enoyl-[acyl-carrier protein] reductase I: fabI1, fabI2.
21. Dodecanoyl-[acyl-carrier protein] + Malonyl-[acyl-carrier protein] => 3-Oxotetradecanoyl-[acp]. Dodecanoyl-[acyl-carrier protein] + Malonyl-[acyl-carrier protein] <=> 3-Oxotetradecanoyl-[acp] + CO2 + Acyl-carrier protein (R04726, EC 2.3.1.179, 2.3.1.41). Catalysed by 3-oxoacyl-[acyl-carrier-protein] synthase I: fabB; 3-oxoacyl-[acyl-carrier-protein] synthase II: fabF.
22. 3-Oxotetradecanoyl-[acp] => (3R)-3-Hydroxytetradecanoyl-[acyl-carrier protein]. (3R)-3-Hydroxytetradecanoyl-[acyl-carrier protein] + NADP+ <=> 3-Oxotetradecanoyl-[acp] + NADPH + H+ (R04566, EC 1.1.1.100). Catalysed by 3-oxoacyl-[acyl-carrier protein] reductase: Dshi_1049, Dshi_1339, Dshi_1429, Dshi_2182, Dshi_2891, Dshi_3903.
23. (3R)-3-Hydroxytetradecanoyl-[acyl-carrier protein] => trans-Tetradec-2-enoyl-[acp]. (3R)-3-Hydroxytetradecanoyl-[acyl-carrier protein] <=> trans-Tetradec-2-enoyl-[acp] + H2O (R04568, EC 4.2.1.59). Catalysed by 3-hydroxyacyl-[acyl-carrier protein] dehydratase / trans-2-decenoyl-[acyl-carrier protein] isomerase: fabA; 3-hydroxyacyl-[acyl-carrier-protein] dehydratase: fabZ.
24. trans-Tetradec-2-enoyl-[acp] => Tetradecanoyl-[acp]. Tetradecanoyl-[acp] + NAD+ <=> trans-Tetradec-2-enoyl-[acp] + NADH + H+ (R04966, EC 1.3.1.9). Catalysed by enoyl-[acyl-carrier protein] reductase I: fabI1, fabI2. Alternatively: Tetradecanoyl-[acp] + NADP+ <=> trans-Tetradec-2-enoyl-[acp] + NADPH + H+ (R04967, EC 1.3.1.10). Catalysed by enoyl-[acyl-carrier protein] reductase I: fabI1, fabI2.
25. Tetradecanoyl-[acp] + Malonyl-[acyl-carrier protein] => 3-Oxohexadecanoyl-[acp]. Tetradecanoyl-[acp] + Malonyl-[acyl-carrier protein] <=> 3-Oxohexadecanoyl-[acp] + CO2 + Acyl-carrier protein (R04968, EC 2.3.1.179, 2.3.1.41). Catalysed by 3-oxoacyl-[acyl-carrier-protein] synthase I: fabB; 3-oxoacyl-[acyl-carrier-protein] synthase II: fabF.
26. 3-Oxohexadecanoyl-[acp] => (3R)-3-Hydroxypalmitoyl-[acyl-carrier protein]. (3R)-3-Hydroxypalmitoyl-[acyl-carrier protein] + NADP+ <=> 3-Oxohexadecanoyl-[acp] + NADPH + H+ (R04543, EC 1.1.1.100). Catalysed by 3-oxoacyl-[acyl-carrier protein] reductase: Dshi_1049, Dshi_1339, Dshi_1429, Dshi_2182, Dshi_2891, Dshi_3903.
27. (3R)-3-Hydroxypalmitoyl-[acyl-carrier protein] => trans-Hexadec-2-enoyl-[acp]. (3R)-3-Hydroxypalmitoyl-[acyl-carrier protein] <=> trans-Hexadec-2-enoyl-[acp] + H2O (R04544, EC 4.2.1.59). Catalysed by 3-hydroxyacyl-[acyl-carrier protein] dehydratase / trans-2-decenoyl-[acyl-carrier protein] isomerase: fabA; 3-hydroxyacyl-[acyl-carrier-protein] dehydratase: fabZ.
28. trans-Hexadec-2-enoyl-[acp] => Hexadecanoyl-[acp]. Hexadecanoyl-[acp] + NAD+ <=> trans-Hexadec-2-enoyl-[acp] + NADH + H+ (R04969, EC 1.3.1.9). Catalysed by enoyl-[acyl-carrier protein] reductase I: fabI1, fabI2. Alternatively: Hexadecanoyl-[acp] + NADP+ <=> trans-Hexadec-2-enoyl-[acp] + NADPH + H+ (R04970, EC 1.3.1.10). Catalysed by enoyl-[acyl-carrier protein] reductase I: fabI1, fabI2.

Reaction sequence 2 (genes listed for only part of it)
1. Acetyl-CoA => Malonyl-CoA. ATP + Acetyl-CoA + HCO3- <=> ADP + Orthophosphate + Malonyl-CoA (R00742, EC 6.4.1.2). Catalysed by acetyl-CoA carboxylase, biotin carboxylase subunit: accC (Dshi_1395); acetyl-CoA carboxylase carboxyl transferase subunit alpha: accA (Dshi_3146); acetyl-CoA carboxylase carboxyl transferase subunit beta: accD (Dshi_0131); acetyl-CoA carboxylase biotin carboxyl carrier protein: accB (Dshi_1396).
2. Malonyl-CoA => Malonyl-[acyl-carrier protein]. Malonyl-CoA + Acyl-carrier protein <=> CoA + Malonyl-[acyl-carrier protein] (R01626, EC 2.3.1.39). Catalysed by [acyl-carrier-protein] S-malonyltransferase: fabD (Dshi_2183).
3. From the substrate of step 1: Acetyl-CoA => Acetyl-[acyl-carrier protein]. Reaction R01624. No gene is listed for this step.
4. Acetyl-[acyl-carrier protein] + Malonyl-[acyl-carrier protein] => Acetoacetyl-[acp]. Reaction R04355 (fabB, fabF), as in step 1 of reaction sequence 1.
Alternative to steps 3-4: Acetyl-CoA + Malonyl-[acyl-carrier protein] => Acetoacetyl-[acp]. Acetyl-CoA + Malonyl-[acyl-carrier protein] <=> Acetoacetyl-[acp] + CoA + CO2 (R10707, EC 2.3.1.180). Catalysed by 3-oxoacyl-[acyl-carrier-protein] synthase III: fabH (Dshi_1720).

Reaction sequence 3 (genes listed for only part of it)
1. Palmitoyl-CoA => trans-Hexadec-2-enoyl-CoA. Palmitoyl-CoA + FAD <=> trans-Hexadec-2-enoyl-CoA + FADH2 (R01279, EC 1.3.8.7, 1.3.8.8). Catalysed by acyl-CoA dehydrogenase: Dshi_1004, Dshi_1058; long-chain-acyl-CoA dehydrogenase: Dshi_0838.
2. trans-Hexadec-2-enoyl-CoA <=> (S)-3-Hydroxyhexadecanoyl-CoA. (S)-3-Hydroxyhexadecanoyl-CoA <=> trans-Hexadec-2-enoyl-CoA + H2O (R04738, EC 4.2.1.17). Catalysed by 3-hydroxyacyl-CoA dehydrogenase / enoyl-CoA hydratase / 3-hydroxybutyryl-CoA epimerase: fadJ (Dshi_0835).
3. (S)-3-Hydroxyhexadecanoyl-CoA <=> 3-Oxopalmitoyl-CoA. (S)-3-Hydroxyhexadecanoyl-CoA + NAD+ <=> 3-Oxopalmitoyl-CoA + NADH + H+ (R04737, EC 1.1.1.35). Catalysed by 3-hydroxyacyl-CoA dehydrogenase / enoyl-CoA hydratase / 3-hydroxybutyryl-CoA epimerase: fadJ; 3-hydroxyacyl-CoA dehydrogenase: paaF (Dshi_3826).
4. 3-Oxopalmitoyl-CoA <=> Tetradecanoyl-CoA + Acetyl-CoA. Reaction R03991. No gene is listed for this step.
5. Tetradecanoyl-CoA => trans-Tetradec-2-enoyl-CoA. Tetradecanoyl-CoA + FAD <=> trans-Tetradec-2-enoyl-CoA + FADH2 (R03990, EC 1.3.8.7, 1.3.8.8). Catalysed by acyl-CoA dehydrogenase: Dshi_1004, Dshi_1058; long-chain-acyl-CoA dehydrogenase: Dshi_0838.
6. trans-Tetradec-2-enoyl-CoA <=> (S)-3-Hydroxytetradecanoyl-CoA. (S)-3-Hydroxytetradecanoyl-CoA <=> trans-Tetradec-2-enoyl-CoA + H2O (R04740, EC 4.2.1.17). Catalysed by 3-hydroxyacyl-CoA dehydrogenase / enoyl-CoA hydratase / 3-hydroxybutyryl-CoA epimerase: fadJ.
7. (S)-3-Hydroxytetradecanoyl-CoA <=> 3-Oxotetradecanoyl-CoA. (S)-3-Hydroxytetradecanoyl-CoA + NAD+ <=> 3-Oxotetradecanoyl-CoA + NADH (R04739, EC 1.1.1.35). Catalysed by 3-hydroxyacyl-CoA dehydrogenase / enoyl-CoA hydratase / 3-hydroxybutyryl-CoA epimerase: fadJ; 3-hydroxyacyl-CoA dehydrogenase: paaF.
8. 3-Oxotetradecanoyl-CoA <=> Lauroyl-CoA + Acetyl-CoA. Reaction R03858. No gene is listed for this step.
9. Lauroyl-CoA => 2-trans-Dodecenoyl-CoA. Lauroyl-CoA + FAD <=> 2-trans-Dodecenoyl-CoA + FADH2 (R03857, EC 1.3.8.7, 1.3.8.8). Catalysed by acyl-CoA dehydrogenase: Dshi_1004, Dshi_1058; long-chain-acyl-CoA dehydrogenase: Dshi_0838.
10. 2-trans-Dodecenoyl-CoA <=> (S)-3-Hydroxydodecanoyl-CoA. (S)-3-Hydroxydodecanoyl-CoA <=> 2-trans-Dodecenoyl-CoA + H2O (R04170, EC 4.2.1.17). Catalysed by 3-hydroxyacyl-CoA dehydrogenase / enoyl-CoA hydratase / 3-hydroxybutyryl-CoA epimerase: fadJ.
11. (S)-3-Hydroxydodecanoyl-CoA <=> 3-Oxododecanoyl-CoA. (S)-3-Hydroxydodecanoyl-CoA + NAD+ <=> 3-Oxododecanoyl-CoA + NADH + H+ (R04741, EC 1.1.1.35). Catalysed by 3-hydroxyacyl-CoA dehydrogenase / enoyl-CoA hydratase / 3-hydroxybutyryl-CoA epimerase: fadJ; 3-hydroxyacyl-CoA dehydrogenase: paaF.
12. 3-Oxododecanoyl-CoA <=> Decanoyl-CoA + Acetyl-CoA. Reaction R04742. No gene is listed for this step.
13. Decanoyl-CoA => trans-Dec-2-enoyl-CoA. Decanoyl-CoA + FAD <=> trans-Dec-2-enoyl-CoA + FADH2 (R04754, EC 1.3.8.7, 1.3.8.8). Catalysed by acyl-CoA dehydrogenase: Dshi_1004, Dshi_1058; long-chain-acyl-CoA dehydrogenase: Dshi_0838.
14. trans-Dec-2-enoyl-CoA <=> (S)-Hydroxydecanoyl-CoA. (S)-Hydroxydecanoyl-CoA <=> trans-Dec-2-enoyl-CoA + H2O (R04744, EC 4.2.1.17). Catalysed by 3-hydroxyacyl-CoA dehydrogenase / enoyl-CoA hydratase / 3-hydroxybutyryl-CoA epimerase: fadJ.
15. (S)-Hydroxydecanoyl-CoA <=> 3-Oxodecanoyl-CoA. (S)-Hydroxydecanoyl-CoA + NAD+ <=> 3-Oxodecanoyl-CoA + NADH + H+ (R04743, EC 1.1.1.35). Catalysed by 3-hydroxyacyl-CoA dehydrogenase: paaF.
16. 3-Oxodecanoyl-CoA <=> Octanoyl-CoA + Acetyl-CoA. Reaction R03778. No gene is listed for this step.
17. Octanoyl-CoA => trans-Oct-2-enoyl-CoA. Octanoyl-CoA + FAD <=> trans-Oct-2-enoyl-CoA + FADH2 (R03777, EC 1.3.8.7, 1.3.8.8). Catalysed by acyl-CoA dehydrogenase: Dshi_1004, Dshi_1058; long-chain-acyl-CoA dehydrogenase: Dshi_0838.
18. trans-Oct-2-enoyl-CoA <=> (S)-3-Hydroxyoctanoyl-CoA. (S)-3-Hydroxyoctanoyl-CoA <=> trans-Oct-2-enoyl-CoA + H2O (R04746, EC 4.2.1.17). Catalysed by 3-hydroxyacyl-CoA dehydrogenase / enoyl-CoA hydratase / 3-hydroxybutyryl-CoA epimerase: fadJ.
19. (S)-3-Hydroxyoctanoyl-CoA <=> 3-Oxooctanoyl-CoA. (S)-3-Hydroxyoctanoyl-CoA + NAD+ <=> 3-Oxooctanoyl-CoA + NADH + H+ (R04745, EC 1.1.1.35). Catalysed by 3-hydroxyacyl-CoA dehydrogenase / enoyl-CoA hydratase / 3-hydroxybutyryl-CoA epimerase: fadJ; 3-hydroxyacyl-CoA dehydrogenase: paaF.
20. 3-Oxooctanoyl-CoA <=> Hexanoyl-CoA + Acetyl-CoA. Reaction R04747. No gene is listed for this step.
21. Hexanoyl-CoA => trans-Hex-2-enoyl-CoA. Hexanoyl-CoA + FAD <=> trans-Hex-2-enoyl-CoA + FADH2 (R04751, EC 1.3.8.7, 1.3.8.8). Catalysed by acyl-CoA dehydrogenase: Dshi_1004, Dshi_1058; long-chain-acyl-CoA dehydrogenase: Dshi_0838.
22. trans-Hex-2-enoyl-CoA <=> (S)-Hydroxyhexanoyl-CoA. (S)-Hydroxyhexanoyl-CoA <=> trans-Hex-2-enoyl-CoA + H2O (R04749, EC 4.2.1.17). Catalysed by 3-hydroxyacyl-CoA dehydrogenase / enoyl-CoA hydratase / 3-hydroxybutyryl-CoA epimerase: fadJ.
23. (S)-Hydroxyhexanoyl-CoA <=> 3-Oxohexanoyl-CoA. (S)-Hydroxyhexanoyl-CoA + NAD+ <=> 3-Oxohexanoyl-CoA + NADH + H+ (R04748, EC 1.1.1.35). Catalysed by 3-hydroxyacyl-CoA dehydrogenase / enoyl-CoA hydratase / 3-hydroxybutyryl-CoA epimerase: fadJ; 3-hydroxyacyl-CoA dehydrogenase: paaF.
24. 3-Oxohexanoyl-CoA <=> Butanoyl-CoA + Acetyl-CoA. Acetyl-CoA + Butanoyl-CoA <=> CoA + 3-Oxohexanoyl-CoA (R01177, EC 2.3.1.9). Catalysed by acetyl-CoA C-acetyltransferase: thlA (Dshi_0074), fadA (Dshi_0836), atoB (Dshi_3066), bktB (Dshi_3331).
25. Butanoyl-CoA <=> Crotonoyl-CoA. Butanoyl-CoA + FAD <=> FADH2 + Crotonoyl-CoA (R01175, EC 1.3.8.7). Catalysed by acyl-CoA dehydrogenase: Dshi_1004, Dshi_1058.
26. Crotonoyl-CoA <=> (S)-3-Hydroxybutanoyl-CoA. (S)-3-Hydroxybutanoyl-CoA <=> Crotonoyl-CoA + H2O (R03026, EC 4.2.1.17). Catalysed by 3-hydroxyacyl-CoA dehydrogenase / enoyl-CoA hydratase / 3-hydroxybutyryl-CoA epimerase: fadJ.
27. (S)-3-Hydroxybutanoyl-CoA <=> Acetoacetyl-CoA. (S)-3-Hydroxybutanoyl-CoA + NAD+ <=> Acetoacetyl-CoA + NADH + H+ (R01975, EC 1.1.1.35). Catalysed by 3-hydroxyacyl-CoA dehydrogenase / enoyl-CoA hydratase / 3-hydroxybutyryl-CoA epimerase: fadJ; 3-hydroxyacyl-CoA dehydrogenase: paaF.
28. Acetoacetyl-CoA <=> Acetyl-CoA. 2 Acetyl-CoA <=> CoA + Acetoacetyl-CoA (R00238, EC 2.3.1.9). Catalysed by acetyl-CoA C-acetyltransferase: thlA, fadA, atoB, bktB.

Further reactions
Hexadecanoic acid => Palmitoyl-CoA. ATP + Hexadecanoic acid + CoA <=> AMP + Palmitoyl-CoA + Diphosphate (R01280, EC 6.2.1.3). Catalysed by long-chain-fatty-acid---CoA ligase: fadD3 (Dshi_0373), fadD4 (Dshi_1000).
Hexadecanoyl-[acp] => 3-Oxostearoyl-[acp]. Hexadecanoyl-[acp] + Malonyl-[acyl-carrier protein] <=> 3-Oxostearoyl-[acp] + Acyl-carrier protein + CO2 (R07762, EC 2.3.1.179, 2.3.1.41). Catalysed by 3-oxoacyl-[acyl-carrier-protein] synthase I: fabB; 3-oxoacyl-[acyl-carrier-protein] synthase II: fabF.
3-Oxostearoyl-[acp] => (3R)-3-Hydroxyoctadecanoyl-[acyl-carrier protein]. 3-Oxostearoyl-[acp] + NADPH + H+ <=> (3R)-3-Hydroxyoctadecanoyl-[acyl-carrier protein] + NADP+ (R07763, EC 1.1.1.100). Catalysed by 3-oxoacyl-[acyl-carrier protein] reductase: Dshi_1049, Dshi_1339, Dshi_1429, Dshi_2182, Dshi_2891, Dshi_3903.
(3R)-3-Hydroxyoctadecanoyl-[acyl-carrier protein] => (2E)-Octadecenoyl-[acp]. (3R)-3-Hydroxyoctadecanoyl-[acyl-carrier protein] <=> (2E)-Octadecenoyl-[acp] + H2O (R07764, EC 2.3.1.-, 4.2.1.-). Catalysed by 3-hydroxyacyl-[acyl-carrier-protein] dehydratase: fabZ.
(2E)-Octadecenoyl-[acp] => Octadecanoyl-[acyl-carrier protein]. (2E)-Octadecenoyl-[acp] + NADH + H+ <=> Octadecanoyl-[acyl-carrier protein] + NAD+ (R07765, EC 1.3.1.9). Catalysed by enoyl-[acyl-carrier protein] reductase I: fabI1, fabI2.

Name of this pathway: Fatty acid metabolism - Dinoroseobacter shibae
KEGG pathway dsh01212
Class: Pathway map

Modules complete in this genome
beta-Oxidation, acyl-CoA synthesis (M00086)
Fatty acid biosynthesis, initiation (M00082)
Fatty acid biosynthesis, elongation (M00083)
